# Histidine metabolism - Chryseobacterium sp. IHB B 17019
KEGG pathway cih00340
Organism: Chryseobacterium sp. IHB B 17019 (Prokaryotes > Bacteria > Bacteroidota > Chryseobacterium)
Derived from the reference map by orthology, which does not show that the pathway is active here.
Class: Metabolism > Amino acid metabolism

[Histidine degradation, histidine => N-formiminoglutamate => glutamate (module M00045, complete in this genome)]
1) L-Histidine => Urocanate. L-Histidine <=> Urocanate + Ammonia (R01168, EC 4.3.1.3). Catalysed by histidine ammonia-lyase: ATE47_00085, ATE47_18450.
2) Urocanate => 4-Imidazolone-5-propanoate. 4-Imidazolone-5-propanoate <=> Urocanate + H2O (R02914, EC 4.2.1.49). Catalysed by urocanate hydratase: ATE47_09115.
3) 4-Imidazolone-5-propanoate => N-Formimino-L-glutamate. 4-Imidazolone-5-propanoate + H2O <=> N-Formimino-L-glutamate (R02288, EC 3.5.2.7). Catalysed by imidazolonepropionase: ATE47_13305.
4) N-Formimino-L-glutamate => N-Formyl-L-glutamate. Reaction R02286. No gene is listed for this step.
5) N-Formyl-L-glutamate => L-Glutamate. Reaction R00525. No gene is listed for this step.
- Alternative to steps 4-5: N-Formimino-L-glutamate => L-Glutamate. N-Formimino-L-glutamate + H2O <=> L-Glutamate + Formamide (R02285, EC 3.5.3.8). Catalysed by formiminoglutamase: ATE47_13295.

[Further reactions]
- N-(5'-Phospho-D-1'-ribulosylformimino)-5-amino-1-(5''-phospho-D-ribosyl)-4-imidazolecarboxamide => D-erythro-1-(Imidazol-4-yl)glycerol 3-phosphate. N-(5'-Phospho-D-1'-ribulosylformimino)-5-amino-1-(5''-phospho-D-ribosyl)-4-imidazolecarboxamide + L-Glutamine <=> D-erythro-1-(Imidazol-4-yl)glycerol 3-phosphate + 1-(5'-Phosphoribosyl)-5-amino-4-imidazolecarboxamide + L-Glutamate (R04558, EC 4.3.2.10). Catalysed by imidazole glycerol-phosphate synthase subunit HisF: ATE47_11290; imidazole glycerol-phosphate synthase subunit HisH: ATE47_11295.
- L-Histidine => Histamine. L-Histidine <=> Histamine + CO2 (R01167, EC 4.1.1.22). Catalysed by histidine decarboxylase: ATE47_09455.

[Modules complete in this genome]
- Histidine degradation, histidine => N-formiminoglutamate => glutamate (M00045)
